Vitamin B2 metabolism in Clostridium symbiosum WAL 14163
Subsystem of AGORA2 Clostridium symbiosum WAL 14163, a genome-scale metabolic model of Clostridium symbiosum WAL 14163, version 2.01. It holds 12 reactions and 15 genes.

1. 3,4-Dihydroxy-2-butanone-4-phosphate synthase (DB4PS), EC 4.1.99.12
   D-ribulose 5-phosphate(2-) -> 3,4-dihydroxy-2-butanone 4-phosphate + Formate + proton  (cytosol)
   Genes: 742740.3.1056_6.peg

2. riboflavin synthase (RBFSa), EC 2.5.1.9
   4-(1-D-Ribitylamino)-5-aminouracil + 3,4-dihydroxy-2-butanone 4-phosphate -> 6,7-Dimethyl-8-(1-D-ribityl)lumazine + 2 Water + hydrogenphosphate  (cytosol)
   Genes: 742740.3.1055_8.peg

3. riboflavin synthase (RBFSb), EC 2.5.1.9
   2 6,7-Dimethyl-8-(1-D-ribityl)lumazine -> 4-(1-D-Ribitylamino)-5-aminouracil + Riboflavin  (cytosol)
   Genes: 742740.3.1057_10.peg

4. Riboflavin Kinase (RBFK), EC 2.7.1.26
   ATP + Riboflavin -> ADP + FMN + proton  (cytosol)
   Genes: 742740.3.3003_17_19.peg

5. FMN Adenylyltransferase (FMNAT), EC 2.7.7.2
   ATP + FMN + proton -> Flavin adenine dinucleotide oxidized + Diphosphate  (cytosol)
   Genes: 742740.3.3003_17_19.peg

6. FMN reductase (FMNRx2), EC 1.5.1.29
   FMN + proton + Nicotinamide adenine dinucleotide phosphate - reduced -> Reduced FMN + Nicotinamide adenine dinucleotide phosphate  (cytosol)
   Genes: 742740.3.peg.1994

7. diaminohydroxyphosphoribosylaminopryrimidine deaminase (25drapp) (DHPPDA2), EC 3.5.4.26
   2,5-Diamino-6-(ribosylamino)-4-(3H)-pyrimidinone 5-phosphate + Water + proton -> 5-Amino-6-(5-phosphoribosylamino)uracil + Ammonium  (cytosol)
   Genes: 742740.3.1058_2_5.peg

8. 5-amino-6-(5-phosphoribosylamino)uracil reductase (APRAUR), EC 1.1.1.193
   5-Amino-6-(5-phosphoribosylamino)uracil + proton + Nicotinamide adenine dinucleotide phosphate - reduced -> 5-Amino-6-(5-phosphoribitylamino)uracil + Nicotinamide adenine dinucleotide phosphate  (cytosol)
   Genes: 742740.3.1058_2_5.peg

9. GTP cyclohydrolase II (GTPCII), EC 3.5.4.25
   GTP + 3 Water -> 2,5-Diamino-6-hydroxy-4-(5-phosphoribosylamino)-pyrimidine + Formate + 2 proton + Diphosphate  (cytosol)
   Genes: 742740.3.1056_6.peg

10. diaminohydroxyphosphoribosylaminopyrimidine deaminase (DHPPDA), EC 3.5.4.26
   2,5-Diamino-6-hydroxy-4-(5-phosphoribosylamino)-pyrimidine + Water + proton -> 5-Amino-6-(5-phosphoribosylamino)uracil + Ammonium  (cytosol)
   Genes: 742740.3.peg.1058

11. GTP diphosphokinase (GTPDPK), EC 2.7.6.5
   ATP + GTP -> AMP + Guanosine 3-diphosphate 5-triphosphate + proton  (cytosol)
   Genes: 742740.3.peg.3363 or 742740.3.peg.3745 or 742740.3.peg.405 or 742740.3.peg.4696 or 742740.3.peg.685 or 742740.3.peg.972 or 742740.3.peg.992

12. 5-Nucleotidase (dTMP) (NTD5_a), EC 3.1.3.35, 3.1.3.5, 3.1.3.89
   Water + NMN -> hydrogenphosphate + N-Ribosylnicotinamide  (cytosol)
   Genes: 742740.3.peg.3178